One subsystem of AGORA2 Escherichia coli EC1856, a genome-scale metabolic model of Escherichia coli EC1856, version 2.01: 27 reactions and 43 genes.

1. arabinose-5-phosphate isomerase, EC 5.3.1.13
   D-ribulose 5-phosphate(2-) ⇌ D-Arabinose 5-phosphate  (cytosol)
   Genes: ECEC1856_RS06585 or ECEC1856_RS08380
   MetaNetX MNXR300

2. L-Arabitol:NAD+ 1-oxidoreductase
   L-arabinitol + NAD+ ⇌ L-arabinose + H+ + NADH  (cytosol)
   Genes: WP_001186359.1

3. L-arabinitol:NADP oxidoreductase, EC 1.1.1.21
   L-arabinitol + NADP+ ⇌ L-arabinose + H+ + NADPH  (cytosol)
   Genes: WP_001186359.1
   MetaNetX MNXR757

4. L-arabinose isomerase, EC 5.3.1.4
   L-arabinose ⇌ L-Ribulose  (cytosol)
   Genes: (ECEC1856_RS25035 or WP_000151715.1) or (ECEC1856_RS15425 or WP_001170658.1 or ECEC1856_RS12895 or ECEC1856_RS12805)
   MetaNetX MNXR5440

5. altronate hydrolase, EC 4.2.1.7
   D-Altronate → 2-Dehydro-3-deoxy-D-gluconate + H2O  (cytosol)
   Genes: ECEC1856_RS07100 or WP_001199352.1
   MetaNetX MNXR686

6. 2-dehydro-3-deoxygluconokinase, EC 2.7.1.178, 2.7.1.45
   2-Dehydro-3-deoxy-D-gluconate + ATP → 2-Dehydro-3-deoxy-D-gluconate 6-phosphate + ADP + H+  (cytosol)
   Genes: ECEC1856_RS04955

7. 2-deoxy-D-gluconate 3-dehydrogenase
   2-Dehydro-3-deoxy-D-gluconate + NAD+ ⇌ 2,5-Diketo-3-deoxy-D-gluconate + H+ + NADH  (cytosol)
   Genes: ECEC1856_RS08385 or WP_000603526.1

8. 2-deoxy-D-gluconate 3-dehydrogenase
   2-Deoxy-D-gluconate + NAD+ ⇌ 3-Dehydro-2-deoxy-D-gluconate + H+ + NADH  (cytosol)
   Genes: ECEC1856_RS08385 or WP_000603526.1

9. D ribose aldose ketose isomerase
   D-ribose ⇌ D-ribulose  (cytosol)
   Genes: ECEC1856_RS17185
   MetaNetX MNXR71594

10. L-Galactono-1,4-lactone:oxygen 3-oxidoreductase
   L-Galactono-1,4-lactone + O2 ⇌ L-ascorbate + Hydrogen peroxide + H+  (cytosol)
   Genes: WP_000853959.1

11. D-Galactono-1,4-lactone hydroxyacylhydrolase
   gamma-D-Galactonolactone + H2O ⇌ D-Galactonate + H+  (cytosol)
   Genes: WP_000635546.1

12. ATP:D-galacturonate 1-phosphotransferase
   ATP + D-Galacturonate ⇌ ADP + D-Galacturonate 1-phosphate  (cytosol)
   Genes: WP_001295424.1

13. glucuronate isomerase (D-glucuronate), EC 5.3.1.12
   D-glucuronate ⇌ D-Fructuronate  (cytosol)
   Genes: WP_000187445.1 or ECEC1856_RS07095
   MetaNetX MNXR2849

14. Mannonate oxidoreductase, EC 1.1.1.57
   D-Mannonate + NAD+ ⇌ D-Fructuronate + H+ + NADH  (cytosol)
   Genes: (ECEC1856_RS16005 or ECEC1856_RS00850) or WP_000208194.1
   MetaNetX MNXR3421

15. glucuronate isomerase (D-galacturonate), EC 5.3.1.12
   D-Galacturonate ⇌ D-Tagaturonate  (cytosol)
   Genes: ECEC1856_RS07095 or WP_000187445.1
   MetaNetX MNXR84894

16. tagaturonate reductase, EC 1.1.1.58
   D-Altronate + NAD+ ⇌ H+ + NADH + D-Tagaturonate  (cytosol)
   Genes: ECEC1856_RS16120 or WP_000854633.1
   MetaNetX MNXR4977

17. 3-keto-L-gulonate 6-phosphate decarboxylase, EC 4.1.1.85
   3-keto-L-gulonate-6-phosphate + H+ → CO2 + L-Xylulose 5-phosphate  (cytosol)
   Genes: ECEC1856_RS01350
   MetaNetX MNXR3177

18. L-ribulose-5-phosphate 3-epimerase, EC 5.1.3.22, 5.-.-.-
   L-Ribulose 5-phosphate ⇌ L-Xylulose 5-phosphate  (cytosol)
   Genes: 1005546.3.4162_38.peg
   MetaNetX MNXR5347

19. lacaldehyde reductase (R-propane-1,2-diol forming), EC 1.1.1.77
   H+ + (R)-lactaldehyde + NADH ⇌ (R)-propane-1,2-diol + NAD+  (cytosol)
   Genes: WP_000013588.1 or ECEC1856_RS08600
   MetaNetX MNXR30684

20. Lacaldehyde reductase (R-propane-1,2-diol forming), NADPH, EC 1.1.1.21
   H+ + (R)-lactaldehyde + NADPH ⇌ (R)-propane-1,2-diol + NADP+  (cytosol)
   Genes: WP_001186359.1
   MetaNetX MNXR15079

21. D-mannonate hydrolyase, EC 4.2.1.8
   D-Mannonate → 2-Dehydro-3-deoxy-D-gluconate + H2O  (cytosol)
   Genes: ECEC1856_RS00855 or WP_000438581.1
   MetaNetX MNXR3617

22. ATP:D-ribulose-5-phosphate 1-phosphotransferase, EC 2.7.1.19
   ATP + D-ribulose 5-phosphate(2-) ⇌ ADP + H+ + D-Ribulose 1,5-bisphosphate  (cytosol)
   Genes: WP_001274677.1 or ECEC1856_RS00490
   MetaNetX MNXR8268

23. L-ribulose-phosphate 4-epimerase, EC 5.1.3.4
   L-Ribulose 5-phosphate ⇌ D-xylulose 5-phosphate(2-)  (cytosol)
   Genes: ECEC1856_RS25040 or WP_000888654.1
   MetaNetX MNXR4588

24. Rhamnulokinase, EC 2.7.1.5
   ATP + L-xylulose ⇌ ADP + H+ + L-Xylulose 1-phosphate  (cytosol)
   Genes: ECEC1856_RS02915 or WP_000144081.1
   MetaNetX MNXR73818

25. UDP-glucose 4,6-hydro-lyase (UDP-4-dehydro-6-deoxy-D-glucose-forming)
   UDPglucose ⇌ H2O + UDP-4-dehydro-6-deoxy-D-glucose  (cytosol)
   Genes: WP_000438581.1 or ECEC1856_RS00855

26. UDPglucoseNAD+ oxidoreductase, EC 1.1.1.22
   H2O + 2 NAD+ + UDPglucose ⇌ 3 H+ + 2 NADH + UDP-D-glucuronate  (cytosol)
   Genes: WP_000704871.1 or ECEC1856_RS12910
   MetaNetX MNXR70030

27. xylose isomerase, EC 5.3.1.5
   aldehydo-D-xylose ⇌ D-xylulose  (cytosol)
   Genes: (ECEC1856_RS04720 or WP_001149589.1) or (WP_000789986.1 or ECEC1856_RS02285)
   MetaNetX MNXR93714

Subsystem: Pentose and glucuronate interconversions